One subsystem of AGORA2 Staphylococcus aureus subsp aureus D139, a genome-scale metabolic model of Staphylococcus aureus subsp aureus D139, version 2.01: 17 reactions and 18 genes.

1. ATP phosphoribosyltransferase, EC 2.4.2.17
   ATP + 5-Phospho-alpha-D-ribose 1-diphosphate => Diphosphate + 1-(5-Phosphoribosyl)-ATP  (cytosol)
   Genes: 585152.3.2681_1.peg or 585152.3.2682_2.peg
   MetaNetX MNXR68424

2. phosphoribosyl-ATP pyrophosphatase, EC 3.6.1.31
   H2O + 1-(5-Phosphoribosyl)-ATP => H+ + Diphosphate + 1-(5-Phosphoribosyl)-AMP  (cytosol)
   Genes: 585152.3.2673_5_4.peg
   MetaNetX MNXR4426

3. phosphoribosyl-AMP cyclohydrolase, EC 3.5.4.19
   H2O + 1-(5-Phosphoribosyl)-AMP => 1-(5-Phosphoribosyl)-5-[(5-phosphoribosylamino)methylideneamino]imidazole-4-carboxamide  (cytosol)
   Genes: 585152.3.2673_5_4.peg
   MetaNetX MNXR4424

4. 1-(5-phosphoribosyl)-5-[(5-phosphoribosylamino)methylideneamino)imidazole-4-carboxamide isomerase, EC 5.3.1.16
   1-(5-Phosphoribosyl)-5-[(5-phosphoribosylamino)methylideneamino]imidazole-4-carboxamide <=> 5-[(5-phospho-1-deoxyribulos-1-ylamino)methylideneamino]-1-(5-phosphoribosyl)imidazole-4-carboxamide  (cytosol)
   Genes: 585152.3.2675_6.peg
   MetaNetX MNXR4439

5. Imidazole-glycerol-3-phosphate synthase, EC 2.4.2.-
   L-glutamine + 5-[(5-phospho-1-deoxyribulos-1-ylamino)methylideneamino]-1-(5-phosphoribosyl)imidazole-4-carboxamide => 5-Amino-1-(5-Phospho-D-ribosyl)imidazole-4-carboxamide + D-erythro-1-(Imidazol-4-yl)glycerol 3-phosphate + L-glutamate + H+  (cytosol)
   Genes: 585152.3.2676_7.peg
   MetaNetX MNXR31741

6. imidazoleglycerol-phosphate dehydratase, EC 4.2.1.19
   D-erythro-1-(Imidazol-4-yl)glycerol 3-phosphate => H2O + 3-(Imidazol-4-yl)-2-oxopropyl phosphate  (cytosol)
   Genes: 585152.3.2677_8.peg or 585152.3.2678_8.peg
   MetaNetX MNXR3090

7. Histidinol-phosphate aminotransferase (EC 2.6.1.9)
   2-Oxoglutarate + L-Histidinol phosphate <=> L-glutamate + 3-(Imidazol-4-yl)-2-oxopropyl phosphate  (cytosol)
   Genes: SATG_RS07040 and SATG_RS17370
   MetaNetX MNXR31722

8. histidinol-phosphatase, EC 3.1.3.15
   H2O + L-Histidinol phosphate => L-Histidinol + phosphate  (cytosol)
   MetaNetX MNXR2969

9. histidinol dehydrogenase, EC 1.1.1.23
   H2O + L-Histidinol + 2 NAD+ => 3 H+ + L-histidine + 2 NADH  (cytosol)
   Genes: 585152.3.2680_15.peg
   MetaNetX MNXR2968

10. Histidase, EC 4.3.1.3
   L-histidine => Ammonium + Urocanate  (cytosol)
   Genes: SATG_RS17560
   MetaNetX MNXR83116

11. Urocanase, EC 4.2.1.49
   H2O + Urocanate => 4-Imidazolone-5-propanoate  (cytosol)
   Genes: SATG_RS15535
   KEGG R02914; MetaNetX MNXR105150

12. Imidazolonepropionase, EC 3.5.2.7
   4-Imidazolone-5-propanoate + H2O => N-Formimidoyl-L-glutamate + H+  (cytosol)
   Genes: SATG_RS15530
   Rhea 23663; KEGG R02288; MetaNetX MNXR100896

13. formimidoylglutamase, EC 3.5.3.8
   N-Formimidoyl-L-glutamate + H2O + H+ => Formamide + L-glutamate  (cytosol)
   Genes: SATG_RS15545
   MetaNetX MNXR33152

14. L-histidinol:NAD+ oxidoreductase
   L-Histidinol + NAD+ <=> H+ + L-Histidinal + NADH  (cytosol)
   Genes: SATG_RS17375
   MetaNetX MNXR58251

15. L-histidinal:NAD+ oxidoreductase
   H2O + L-Histidinal + NAD+ => 2 H+ + L-histidine + NADH  (cytosol)
   Genes: SATG_RS17375
   MetaNetX MNXR59227

16. Imidazole Acetaldeyde Dehydrogenase, EC 1.2.1.3
   H2O + imidazole-4-acetaldehyde + NAD+ => 2 H+ + imidazol-4-ylacetate + NADH  (cytosol)
   Genes: SATG_RS14405 or SATG_RS13390
   Rhea 31062; KEGG R04065; MetaNetX MNXR95745

17. iad[c] amidohydrolase, EC 3.5.1.4
   H2O + Indole-3-acetamide => indole-3-acetate + Ammonium  (cytosol)
   Genes: SATG_RS13940
   MetaNetX MNXR81679

Subsystem: Histidine metabolism